bin1 (pavan-kumar-s/community_modelling): TRPSYN-PWY2
Organism: an organism or community that the file does not name
8 reactions and 7 genes.

1. chorismate pyruvate-lyase (amino-accepting; anthranilate-forming) (rxn00726_c0), EC 4.1.3.27
   NH3 + Chorismate → H2O + H+ + Pyruvate + Anthranilate  (cytosol)
   Genes: (NODE_1_647143_645584 or NODE_1_479719_478370) and NODE_1_645581_643989 and NODE_8_280005_280565

2. N-(5-Phospho-D-ribosyl)anthranilate:pyrophosphate phosphoribosyl-transferase (rxn00791_c0), EC 2.4.2.18
   PRPP + Anthranilate → PPi + H+ + N-5-phosphoribosyl-anthranilate  (cytosol)
   Genes: NODE_1_645581_643989

3. N-(5-Phospho-beta-D-ribosyl)anthranilate ketol-isomerase (rxn02508_c0), EC 5.3.1.24
   N-5-phosphoribosyl-anthranilate ⇌ 1-(2-carboxyphenylamino)-1-deoxyribulose 5-phosphate  (cytosol)
   Genes: NODE_1_643985_642627

4. 1-(2-Carboxyphenylamino)-1-deoxy-D-ribulose-5-phosphate carboxy-lyase(cyclizing) (rxn02507_c0), EC 4.1.1.48
   H+ + 1-(2-carboxyphenylamino)-1-deoxyribulose 5-phosphate → H2O + CO2 + Indoleglycerol phosphate  (cytosol)
   Genes: NODE_1_643985_642627

5. (1S,2R)-1-C-(indol-3-yl)glycerol 3-phosphate D-glyceraldehyde-3-phosphate-lyase (rxn01682_c0), EC 4.2.1.20
   Indoleglycerol phosphate ⇌ indol + Glyceraldehyde3-phosphate  (cytosol)
   Genes: NODE_1_641416_640613 and NODE_1_642609_641419

6. L-serine hydro-lyase (adding indole; L-tryptophan-forming) (rxn00474_c0), EC 4.2.1.122
   L-Serine + indol → H2O + L-Tryptophan  (cytosol)
   Genes: NODE_1_641416_640613 and NODE_1_642609_641419

7. L-serine hydro-lyase [adding 1-C-(indol-3-yl)glycerol 3-phosphate; L-tryptophan and glyceraldehyde-3-phosphate-forming] (rxn01964_c0), EC 4.2.1.20
   L-Serine + Indoleglycerol phosphate → H2O + L-Tryptophan + Glyceraldehyde3-phosphate  (cytosol)
   Genes: NODE_1_641416_640613 and NODE_1_642609_641419

8. Chorismate pyruvate-lyase (amino-accepting) (rxn00727_c0), EC 4.1.3.27
   L-Glutamine + Chorismate → H+ + Pyruvate + L-Glutamate + Anthranilate  (cytosol)
   Genes: (NODE_1_647143_645584 or NODE_1_479719_478370) and NODE_1_645581_643989 and NODE_8_280005_280565

Genes: NODE_1_641416_640613, NODE_1_642609_641419, NODE_1_647143_645584, NODE_1_479719_478370, NODE_1_645581_643989, NODE_8_280005_280565, NODE_1_643985_642627